ubiquinol-8 biosynthesis (eukaryotic) in Bacillus sp. CAG:988
Subsystem of 1262708.0 (lanl/friendlyNets), a genome-scale metabolic model of Bacillus sp. CAG:988. It holds 3 reactions.
The model file names no subsystems; reactions are grouped by the subsystem or pathway that their identifiers have in BiGG, VMH, KEGG or MetaCyc, so a group may be only a fragment of its pathway.

- NADPH + O2 + H+ + 3-Octaprenyl-4-hydroxybenzoate → 3,4-dihydroxy-5-all-trans-octaprenylbenzoate + H2O + NADP in the cytosol. RXN-9277 (EC 1.14.13.-), no gene assigned.
- S-Adenosyl-L-methionine + 3,4-dihydroxy-5-all-trans-octaprenylbenzoate → S-Adenosyl-homocysteine + H+ + 3-(3,7,11,15,19,23-octamethyltetracosa-2,6,10,14,18,22-hexaenyl) -4-hydroxy-5-methoxy-benzoic acid in the cytosol. 3-octaprenyl-4,5-dihydroxybenzoate methyltransferase (EC 2.1.1.114), no gene assigned.
- 3-(3,7,11,15,19,23-octamethyltetracosa-2,6,10,14,18,22-hexaenyl) -4-hydroxy-5-methoxy-benzoic acid + H+ → CO2 + 2-Octaprenyl-6-methoxyphenol in the cytosol. RXN-9283 (EC 4.1.1.-), no gene assigned.